Pathway: Phenylalanine metabolism - Dehalococcoides mccartyi CG5
KEGG pathway dmz00360
Organism: Dehalococcoides mccartyi CG5 (Prokaryotes > Bacteria > Chloroflexota > Dehalococcoides)
Derived from the reference map by orthology, which does not show that the pathway is active here.
Class: Metabolism > Amino acid metabolism

## Reactions
  Phenylacetic acid => Phenylacetyl-CoA. ATP + Phenylacetic acid + CoA <=> AMP + Diphosphate + Phenylacetyl-CoA (R02539, EC 6.2.1.30). Catalysed by phenylacetate-CoA ligase: X794_04445.
  Phenylacetyl-CoA => Phenylacetic acid. Phenylacetyl-CoA + H2O <=> Phenylacetic acid + CoA (R09840, EC 3.1.2.-). Catalysed by acyl-CoA thioesterase: X794_04040.
  Phenylpyruvate <=> L-Phenylalanine. L-Phenylalanine + 2-Oxoglutarate <=> Phenylpyruvate + L-Glutamate (R00694, EC 2.6.1.9). Catalysed by histidinol-phosphate aminotransferase: X794_02665, X794_03730.
